Pathway: Biosynthesis of various plant secondary metabolites - Glaesserella parasuis ZJ0906
KEGG pathway hpaz00999
Organism: Glaesserella parasuis ZJ0906 (Prokaryotes > Bacteria > other Gammaproteobacteria > Glaesserella)
Derived from the reference map by orthology, which does not show that the pathway is active here.
Class: Metabolism > Biosynthesis of other secondary metabolites

## Reactions
* L-Methionine => S-Adenosyl-L-methionine. Orthophosphate + Diphosphate + S-Adenosyl-L-methionine <=> ATP + L-Methionine + H2O (R00177, EC 2.5.1.6). Catalysed by S-adenosylmethionine synthetase: K756_03380.
* 3-Dehydroshikimate => 3,5-Dehydroshikimate. 3-Dehydroshikimate + NADP+ <=> 3,5-Dehydroshikimate + NADPH + H+ (R12885, EC 1.1.1.25). Catalysed by shikimate dehydrogenase: aroE (K756_00750), K756_09120.
